Pathway: Metabolic pathways - Escherichia coli K-12 MDS42 (part 8 of 9)
KEGG pathway ecok01100
Organism: Escherichia coli K-12 MDS42 (Prokaryotes > Bacteria > Enterobacteria > Escherichia)
Derived from the reference map by orthology, which does not show that the pathway is active here.

Further reactions:
* Formyl-CoA <=> Oxalyl-CoA. Oxalyl-CoA <=> Formyl-CoA + CO2 (R01908, EC 4.1.1.8). Catalysed by oxalyl-CoA decarboxylase: oxc (ECMDS42_1930).
* Formyl-CoA + Oxalate <=> Oxalyl-CoA + Formate. Formyl-CoA + Oxalate <=> Formate + Oxalyl-CoA (R07290, EC 2.8.3.16). Catalysed by formyl-CoA transferase: frc (ECMDS42_1931).
* L-Arginine <=> D-Arginine (R00567, EC 5.1.1.10). Catalysed by amino-acid racemase: ygeA.
* Indole <=> L-Tryptophan. L-Tryptophan + H2O <=> Indole + Pyruvate + Ammonia (R00673, EC 4.1.99.1). Catalysed by tryptophanase: tnaA (ECMDS42_3145).
* Indole <=> L-Tryptophan. L-Serine + Indole <=> L-Tryptophan + H2O (R00674, EC 4.2.1.20). Catalysed by tryptophan synthase alpha chain: trpA; tryptophan synthase beta chain: trpB.
* 3-Dehydroshikimate <=> Shikimate. Shikimate + NAD+ <=> 3-Dehydroshikimate + NADH + H+ (R06847, EC 1.1.1.282). Catalysed by quinate/shikimate dehydrogenase: ydiB.
* Pyridoxal phosphate <=> Pyridoxamine phosphate. Pyridoxamine phosphate + H2O + Oxygen <=> Pyridoxal phosphate + Ammonia + Hydrogen peroxide (R00277, EC 1.4.3.5). Catalysed by pyridoxamine 5'-phosphate oxidase: pdxH.
* Pyridoxamine phosphate <=> Pyridoxamine. ATP + Pyridoxamine <=> ADP + Pyridoxamine phosphate (R02493, EC 2.7.1.35). Catalysed by pyridoxine kinase: pdxY, pdxK.
* D-Glucono-1,5-lactone <=> D-Glucose. D-Glucose + Ubiquinone <=> D-Glucono-1,5-lactone + Ubiquinol (R06620, EC 1.1.5.2). Catalysed by quinoprotein glucose dehydrogenase: gcd (ECMDS42_0115).
* D-Gluconic acid <=> 6-Phospho-D-gluconate. ATP + D-Gluconic acid <=> ADP + 6-Phospho-D-gluconate (R01737, EC 2.7.1.12). Catalysed by gluconokinase: gntK (ECMDS42_2881), idnK (ECMDS42_3707).
* 2-Dehydro-3-deoxy-D-gluconate <=> (4S)-4,6-Dihydroxy-2,5-dioxohexanoate. 2-Dehydro-3-deoxy-D-gluconate + NAD+ <=> (4S)-4,6-Dihydroxy-2,5-dioxohexanoate + NADH + H+ (R01542, EC 1.1.1.127). Catalysed by 2-dehydro-3-deoxy-D-gluconate 5-dehydrogenase: kduD (ECMDS42_2350).
* O-Phospho-L-serine <=> L-Cysteine. O-Phospho-L-serine + Hydrogen sulfide <=> L-Cysteine + Orthophosphate (R07274, EC 2.5.1.47). Catalysed by cysteine synthase: cysK.
* Thiamine <=> Thiamin monophosphate. ATP + Thiamine <=> ADP + Thiamin monophosphate (R02134, EC 2.7.1.89). Catalysed by thiamine kinase: ycfN (ECMDS42_0927).
* Thymine <=> Thymidine. Thymidine + Orthophosphate <=> Thymine + 2-Deoxy-D-ribose 1-phosphate (R01570, EC 2.4.2.2, 2.4.2.4). Catalysed by thymidine phosphorylase: deoA (ECMDS42_3739); purine/pyrimidine-nucleoside phosphorylase: yaiE.
* Thymidine <=> dTMP. ATP + Thymidine <=> ADP + dTMP (R01567, EC 2.7.1.21). Catalysed by thymidine kinase: tdk (ECMDS42_1032).
* dTTP <=> dTMP. dTTP + H2O <=> dTMP + Diphosphate (R11323, EC 3.6.1.9, 3.6.1.-). Catalysed by nucleoside triphosphate diphosphatase: mazG; nucleoside triphosphate pyrophosphatase: yhdE.
* dTMP <=> Thymine. dTMP + H2O <=> Thymine + 2-Deoxy-D-ribose 1-phosphate (R12956, EC 3.2.2.10). Catalysed by pyrimidine/purine-5'-nucleotide nucleosidase: ygdH.
* Thymidine <=> dTMP. dTMP + H2O <=> Thymidine + Orthophosphate (R01569, EC 3.1.3.5, 3.1.3.89, 3.1.3.-). Catalysed by 5'-nucleotidase: nagD; 5'/3'-nucleotidase: surE; 5'-deoxynucleotidase: yfbR; pyrimidine 5'-nucleotidase: yjjG; 5'-nucleotidase / UDP-sugar diphosphatase: ushA.
* 7,8-Diaminononanoate <=> 8-Amino-7-(carboxyamino)nonanoate. 7,8-Diaminononanoate + CO2 <=> 8-Amino-7-(carboxyamino)nonanoate (R12933, EC 6.3.3.3). Catalysed by dethiobiotin synthetase: bioD, ynfK.
* 3-Hydroxypimeloyl-CoA <=> 3-Oxopimeloyl-CoA. 3-Hydroxypimeloyl-CoA + NAD+ <=> 3-Oxopimeloyl-CoA + NADH + H+ (R05305, EC 1.1.1.35). Catalysed by 3-hydroxyacyl-CoA dehydrogenase / enoyl-CoA hydratase / 3-hydroxybutyryl-CoA epimerase: yfcX; 3-hydroxyacyl-CoA dehydrogenase / enoyl-CoA hydratase / 3-hydroxybutyryl-CoA epimerase / enoyl-CoA isomerase: fadB.
* 3-Oxopimeloyl-CoA <=> Glutaryl-CoA. 3-Oxopimeloyl-CoA + CoA <=> Glutaryl-CoA + Acetyl-CoA (R05586, EC 2.3.1.16). Catalysed by acetyl-CoA acyltransferase: yfcY, fadA.
* Biotin <=> Biotinyl-5'-AMP. ATP + Biotin <=> Diphosphate + Biotinyl-5'-AMP (R01074, EC 6.3.4.15). Catalysed by BirA family transcriptional regulator, biotin operon repressor / biotin---[acetyl-CoA-carboxylase] ligase: birA (ECMDS42_3411).
* Biotinyl-5'-AMP <=> Holo-[carboxylase]. Biotinyl-5'-AMP + Apo-[carboxylase] <=> AMP + Holo-[carboxylase] (R05145, EC 6.3.4.15). Catalysed by BirA family transcriptional regulator, biotin operon repressor / biotin---[acetyl-CoA-carboxylase] ligase: birA.
* Allantoate <=> (S)-Ureidoglycine. Allantoate + H2O <=> (S)-Ureidoglycine + Ammonia + CO2 (R02423, EC 3.5.3.9). Catalysed by allantoate deiminase: allC (ECMDS42_0409).
* (S)-Ureidoglycine <=> (S)-Ureidoglycolate. (S)-Ureidoglycine + H2O <=> (S)-Ureidoglycolate + Ammonia (R05554, EC 3.5.3.26). Catalysed by (S)-ureidoglycine aminohydrolase: ylbA (ECMDS42_0408).
* (S)-Ureidoglycolate <=> Urea. (S)-Ureidoglycolate <=> Glyoxylate + Urea (R00776, EC 4.3.2.3). Catalysed by ureidoglycolate lyase: allA (ECMDS42_0398).
* HCO3- <=> CO2. HCO3- + H+ <=> CO2 + H2O (R10092, EC 4.2.1.1). Catalysed by carbonic anhydrase: can (ECMDS42_0117), cynT (ECMDS42_0261).
* (S)-Ureidoglycolate <=> Oxalureate. (S)-Ureidoglycolate + NAD+ <=> Oxalureate + NADH + H+ (R02935, EC 1.1.1.350). Catalysed by ureidoglycolate dehydrogenase (NAD+): allD (ECMDS42_0410).
* (S)-Ureidoglycolate <=> Oxalureate. (S)-Ureidoglycolate + NADP+ <=> Oxalureate + NADPH + H+ (R02936, EC 1.1.1.154). Catalysed by ureidoglycolate dehydrogenase (NAD+): allD.
* Starch <=> Dextrin. Starch <=> Dextrin + Maltose (R02112, EC 3.2.1.1). Catalysed by alpha-amylase: malS (ECMDS42_3008).
* Maltodextrin <=> Maltose. Maltodextrin + H2O <=> Maltose (R11262, EC 3.2.1.1). Catalysed by alpha-amylase: malS.
* Maltose <=> D-Glucose. Maltose + H2O <=> 2 D-Glucose (R00028, EC 3.2.1.20). Catalysed by alpha-glucosidase: malZ.
* Maltose <=> D-Glucose. Amylose + n D-Glucose <=> n Maltose (R05196, EC 2.4.1.25). Catalysed by 4-alpha-glucanotransferase: malQ.
* Tetrahydrobiopterin <=> 7,8-Dihydrobiopterin. Tetrahydrobiopterin + NADP+ <=> 7,8-Dihydrobiopterin + NADPH + H+ (R11765, EC 1.5.1.3). Catalysed by dihydrofolate reductase: folA.
* O-Acetyl-L-serine <=> S-Sulfo-L-cysteine. O-Acetyl-L-serine + Thiosulfate <=> S-Sulfo-L-cysteine + Acetate (R03132, EC 2.5.1.144). Catalysed by S-sulfo-L-cysteine synthase (O-acetyl-L-serine-dependent): cysM (ECMDS42_1972).
* Naringenin <=> Naringenin 7-O-beta-D-glucoside. Naringenin 7-O-beta-D-glucoside + H2O <=> Naringenin + beta-D-Glucose (R13081, EC 3.2.1.21). Catalysed by beta-glucosidase: bglX.
* N-Acetylneuraminate <=> N-Acetyl-D-mannosamine. N-Acetylneuraminate <=> N-Acetyl-D-mannosamine + Pyruvate (R01811, EC 4.1.3.3). Catalysed by N-acetylneuraminate lyase: nanA (ECMDS42_2689).
* (S)-4-Hydroxymandelonitrile <=> Dhurrin. Dhurrin + H2O <=> (S)-4-Hydroxymandelonitrile + beta-D-Glucose (R10035, EC 3.2.1.21). Catalysed by beta-glucosidase: bglX.
* Galactosylceramide <=> Sulfatide. Sulfatide + H2O <=> Galactosylceramide + Sulfate (R04856, EC 3.1.6.1). Catalysed by arylsulfatase: aslA (ECMDS42_3240).
* Reduced FMN <=> FMN. Reduced FMN + NADP+ <=> FMN + NADPH + H+ (R05706, EC 1.5.1.38). Catalysed by FMN reductase: ssuE.
* Reduced FMN <=> Prenylated FMNH2. Dimethylallyl phosphate + Reduced FMN <=> Prenylated FMNH2 + Orthophosphate (R11225, EC 2.5.1.129). Catalysed by flavin prenyltransferase: ubiX.
* L-Ribulose 5-phosphate <=> L-Ribulose. ATP + L-Ribulose <=> ADP + L-Ribulose 5-phosphate (R02439, EC 2.7.1.16). Catalysed by L-ribulokinase: araB.
* S-(Hydroxymethyl)glutathione <=> S-Formylglutathione. S-(Hydroxymethyl)glutathione + NAD+ <=> S-Formylglutathione + NADH + H+ (R06983, EC 1.1.1.284). Catalysed by S-(hydroxymethyl)glutathione dehydrogenase / alcohol dehydrogenase: frmA.
* S-Formylglutathione <=> Formate. S-Formylglutathione + H2O <=> Formate + Glutathione (R00527, EC 3.1.2.12). Catalysed by S-formylglutathione hydrolase: frmB (ECMDS42_0277), yeiG (ECMDS42_1723).
* Trimethylamine <=> Trimethylamine N-oxide. Trimethylamine + 2 Ferricytochrome c + H2O <=> Trimethylamine N-oxide + 2 Ferrocytochrome c + 2 H+ (R02560, EC 1.7.2.3). Catalysed by trimethylamine-N-oxide reductase (cytochrome c): torA (ECMDS42_0842); trimethylamine-N-oxide reductase (cytochrome c): torZ (ECMDS42_1549).
* Molybdoenzyme molybdenum cofactor <=> Guanylyl molybdenum cofactor. Molybdoenzyme molybdenum cofactor + GTP <=> Guanylyl molybdenum cofactor + Diphosphate (R11581, EC 2.7.7.77). Catalysed by molybdenum cofactor guanylyltransferase: mobA (ECMDS42_3295).
* Molybdoenzyme molybdenum cofactor <=> Cytidylyl molybdenum cofactor. Molybdoenzyme molybdenum cofactor + CTP <=> Cytidylyl molybdenum cofactor + Diphosphate (R11582, EC 2.7.7.76). Catalysed by molybdenum cofactor cytidylyltransferase: ygfJ (ECMDS42_2377).
* Ureidoacrylate <=> Aminoacrylate. Ureidoacrylate + H2O <=> Aminoacrylate + Carbamate (R09980, EC 3.5.1.110). Catalysed by ureidoacrylate peracid hydrolase: ycdL.
* 5-Oxoproline <=> L-Glutamate. ATP + 5-Oxoproline + 2 H2O <=> ADP + Orthophosphate + L-Glutamate (R00251, EC 3.5.2.9). Catalysed by 5-oxoprolinase (ATP-hydrolysing) subunit A: ybgL (ECMDS42_0563); 5-oxoprolinase (ATP-hydrolysing) subunit B: ybgJ (ECMDS42_0561); 5-oxoprolinase (ATP-hydrolysing) subunit C: ybgK (ECMDS42_0562).
* Propanoate <=> Propanoyl-CoA. ATP + Propanoate + CoA <=> AMP + Diphosphate + Propanoyl-CoA (R00925, EC 6.2.1.1, 6.2.1.17). Catalysed by acetyl-CoA synthetase: acs; propionyl-CoA synthetase: prpE (ECMDS42_0257).
* Propanoate <=> Propanoyl phosphate. ATP + Propanoate <=> ADP + Propanoyl phosphate (R01353, EC 2.7.2.1, 2.7.2.15). Catalysed by acetate kinase: ackA; propionate kinase: tdcD (ECMDS42_2583).
* D-Galactosamine 6-phosphate <=> D-Tagatose 6-phosphate. D-Galactosamine 6-phosphate + H2O <=> D-Tagatose 6-phosphate + Ammonia (R08365, EC 3.5.99.-). Catalysed by D-galactosamine 6-phosphate deaminase/isomerase: agaS (ECMDS42_2603).
* D-Tagatose 6-phosphate <=> D-Tagatose 1,6-bisphosphate. D-Tagatose 6-phosphate + ATP <=> D-Tagatose 1,6-bisphosphate + ADP (R03236, EC 2.7.1.11). Catalysed by 6-phosphofructokinase 1: pfkA; 6-phosphofructokinase 2: pfkB.
* D-Tagatose 1,6-bisphosphate <=> D-Glyceraldehyde 3-phosphate. D-Tagatose 1,6-bisphosphate <=> Glycerone phosphate + D-Glyceraldehyde 3-phosphate (R01069, EC 4.1.2.40). Catalysed by tagatose 1,6-diphosphate aldolase GatY/KbaY: kbaY (ECMDS42_2604); D-tagatose-1,6-bisphosphate aldolase subunit GatZ/KbaZ: kbaZ (ECMDS42_2599).
* D-Tagatose 6-phosphate <=> D-Tagatose 1,6-bisphosphate. CTP + D-Tagatose 6-phosphate <=> CDP + D-Tagatose 1,6-bisphosphate (R03237, EC 2.7.1.11). Catalysed by 6-phosphofructokinase 1: pfkA; 6-phosphofructokinase 2: pfkB.
* D-Tagatose 6-phosphate <=> D-Tagatose 1,6-bisphosphate. UTP + D-Tagatose 6-phosphate <=> UDP + D-Tagatose 1,6-bisphosphate (R03238, EC 2.7.1.11). Catalysed by 6-phosphofructokinase 1: pfkA; 6-phosphofructokinase 2: pfkB.
* D-Tagatose 6-phosphate <=> D-Tagatose 1,6-bisphosphate. ITP + D-Tagatose 6-phosphate <=> IDP + D-Tagatose 1,6-bisphosphate (R03239, EC 2.7.1.11). Catalysed by 6-phosphofructokinase 1: pfkA; 6-phosphofructokinase 2: pfkB.
* myo-Inositol 4-phosphate <=> myo-Inositol. myo-Inositol 4-phosphate + H2O <=> myo-Inositol + Orthophosphate (R01186, EC 3.1.3.25). Catalysed by myo-inositol-1(or 4)-monophosphatase: suhB.
* Glycerone <=> Glycerone phosphate. Phosphoenolpyruvate + Glycerone <=> Pyruvate + Glycerone phosphate (R01012, EC 2.7.1.121). Catalysed by phosphoenolpyruvate---glycerone phosphotransferase subunit DhaK: dhaK (ECMDS42_0987); phosphoenolpyruvate---glycerone phosphotransferase subunit DhaL: dhaL (ECMDS42_0986); phosphoenolpyruvate---glycerone phosphotransferase subunit DhaM: dhaH (ECMDS42_0985).
* Glycerone <=> Glycerol. Glycerol + NAD+ <=> Glycerone + NADH + H+ (R01034, EC 1.1.1.6). Catalysed by glycerol dehydrogenase: gldA (ECMDS42_3383).
* 4-Aminobutyraldehyde <=> 4-Aminobutanoate. 4-Aminobutyraldehyde + NAD+ + H2O <=> 4-Aminobutanoate + NADH + H+ (R02549, EC 1.2.1.19). Catalysed by aminobutyraldehyde dehydrogenase: ydcW.
* Putrescine <=> N-Acetylputrescine. Acetyl-CoA + Putrescine <=> CoA + N-Acetylputrescine (R01154, EC 2.3.1.57). Catalysed by diamine N-acetyltransferase: speG (ECMDS42_1254).
* Putrescine <=> 4-Aminobutyraldehyde. Putrescine + 2-Oxoglutarate <=> 4-Aminobutyraldehyde + L-Glutamate (R01155, EC 2.6.1.82). Catalysed by putrescine aminotransferase: ygjG.
* 3,4-Dihydroxymandelaldehyde <=> 3,4-Dihydroxyphenylethyleneglycol. 3,4-Dihydroxyphenylethyleneglycol + NAD+ <=> 3,4-Dihydroxymandelaldehyde + NADH + H+ (R04880, EC 1.1.1.1). Catalysed by S-(hydroxymethyl)glutathione dehydrogenase / alcohol dehydrogenase: frmA; acetaldehyde dehydrogenase / alcohol dehydrogenase: adhE; alcohol dehydrogenase, propanol-preferring: adhP; alcohol dehydrogenase: yiaY (ECMDS42_3026).
* Creatinine <=> N-Methylhydantoin. Creatinine + H2O <=> N-Methylhydantoin + Ammonia (R02922, EC 3.5.4.21). Catalysed by cytosine/creatinine deaminase: codA.
* L-Glutamate 5-semialdehyde <=> L-Glutamate. L-Glutamate 5-semialdehyde + NAD+ + H2O <=> L-Glutamate + NADH + H+ (R00245, EC 1.2.1.88). Catalysed by RHH-type transcriptional regulator, proline utilization regulon repressor / proline dehydrogenase / delta 1-pyrroline-5-carboxylate dehydrogenase: putA.
* 3'-Phosphoadenylyl sulfate <=> Adenylyl sulfate. 3'-Phosphoadenylyl sulfate + H2O <=> Adenylyl sulfate + Orthophosphate (R00508, EC 3.1.3.7). Catalysed by 3'(2'), 5'-bisphosphate nucleotidase: cysQ (ECMDS42_3656).
* D-Galactose <=> D-Tagatose (R13545, EC 5.3.1.4). Catalysed by L-arabinose isomerase: araA.
* Lactose <=> alpha-D-Glucose + D-Galactose. Lactose + H2O <=> alpha-D-Glucose + D-Galactose (R01678, EC 3.2.1.23). Catalysed by beta-galactosidase: lacZ (ECMDS42_0266); evolved beta-galactosidase subunit alpha: ebgA (ECMDS42_2545); evolved beta-galactosidase subunit beta: ebgC (ECMDS42_2546).
* Raffinose <=> Sucrose. Raffinose + H2O <=> D-Galactose + Sucrose (R01103, EC 3.2.1.22). Catalysed by alpha-galactosidase: melA (ECMDS42_3558).
* Melibiose <=> D-Glucose. Melibiose + H2O <=> D-Galactose + D-Glucose (R01101, EC 3.2.1.22). Catalysed by alpha-galactosidase: melA.
* D-Gal alpha 1->6D-Gal alpha 1->6D-Glucose <=> D-Galactose. D-Gal alpha 1->6D-Gal alpha 1->6D-Glucose + H2O <=> D-Galactose + Melibiose (R05549, EC 3.2.1.22). Catalysed by alpha-galactosidase: melA.
* Raffinose <=> Stachyose. Stachyose + H2O <=> Raffinose + D-Galactose (R03634, EC 3.2.1.22). Catalysed by alpha-galactosidase: melA.
* sn-Glycerol 3-phosphate <=> Glycerone phosphate. sn-Glycerol 3-phosphate + NAD+ <=> Glycerone phosphate + NADH + H+ (R00842, EC 1.1.1.94). Catalysed by glycerol-3-phosphate dehydrogenase (NAD(P)+): gpsA (ECMDS42_3042).
* sn-Glycerol 3-phosphate <=> Glycerone phosphate. sn-Glycerol 3-phosphate + NADP+ <=> Glycerone phosphate + NADPH + H+ (R00844, EC 1.1.1.94). Catalysed by glycerol-3-phosphate dehydrogenase (NAD(P)+): gpsA.
* sn-Glycerol 3-phosphate <=> Glycerol. ATP + Glycerol <=> ADP + sn-Glycerol 3-phosphate (R00847, EC 2.7.1.30). Catalysed by glycerol kinase: glpK (ECMDS42_3364).
* sn-Glycerol 3-phosphate <=> Glycerone phosphate. sn-Glycerol 3-phosphate + FAD <=> Glycerone phosphate + FADH2 (R00848, EC 1.1.5.3). Catalysed by glycerol-3-phosphate dehydrogenase: glpA (ECMDS42_1810), glpD (ECMDS42_2871); glycerol-3-phosphate dehydrogenase subunit B: glpB (ECMDS42_1811); glycerol-3-phosphate dehydrogenase subunit C: glpC (ECMDS42_1812).
* sn-Glycerol 3-phosphate <=> 1-Acyl-sn-glycerol 3-phosphate. Acyl phosphate + sn-Glycerol 3-phosphate <=> 1-Acyl-sn-glycerol 3-phosphate + Orthophosphate (R12241, EC 2.3.1.275). Catalysed by acyl phosphate:glycerol-3-phosphate acyltransferase: ygiH (ECMDS42_2528).
* 1-Organyl-2-lyso-sn-glycero-3-phosphocholine <=> 1-Radyl-2-acyl-sn-glycero-3-phosphocholine. 1-Radyl-2-acyl-sn-glycero-3-phosphocholine + H2O <=> 1-Organyl-2-lyso-sn-glycero-3-phosphocholine + Carboxylate (R07387, EC 3.1.1.4). Catalysed by phospholipase A1/A2: pldA.
* 1,2-Diacyl-sn-glycerol <=> Phosphatidate. ATP + 1,2-Diacyl-sn-glycerol <=> ADP + Phosphatidate (R02240, EC 2.7.1.107). Catalysed by diacylglycerol kinase (ATP): dgkA (ECMDS42_3480).
* N-Acetyl-D-glucosamine 6-phosphate <=> D-Glucosamine 6-phosphate. N-Acetyl-D-glucosamine 6-phosphate + H2O <=> D-Glucosamine 6-phosphate + Acetate (R02059, EC 3.5.1.25). Catalysed by N-acetylglucosamine-6-phosphate deacetylase: nagA (ECMDS42_0533).
* N-Acetyl-D-glucosamine 6-phosphate <=> N-Acetyl-D-mannosamine 6-phosphate (R02087, EC 5.1.3.9). Catalysed by N-acylglucosamine-6-phosphate 2-epimerase: nanE (ECMDS42_2687).
* N-Acetyl-D-glucosamine 6-phosphate <=> N-Acetylmuramic acid 6-phosphate. (R)-Lactate + N-Acetyl-D-glucosamine 6-phosphate <=> N-Acetylmuramic acid 6-phosphate + H2O (R08555, EC 4.2.1.126). Catalysed by N-acetylmuramic acid 6-phosphate etherase: yfeU (ECMDS42_1979).
* Ethylene glycol <=> Glycolaldehyde. Ethylene glycol + NAD+ <=> Glycolaldehyde + NADH + H+ (R01781, EC 1.1.1.77). Catalysed by lactaldehyde reductase: fucO (ECMDS42_2304).
* Phytic acid <=> Inositol 1,2,3,5,6-pentakisphosphate. Phytic acid + H2O <=> Inositol 1,2,3,5,6-pentakisphosphate + Orthophosphate (R03372, EC 3.1.3.26). Catalysed by 4-phytase / acid phosphatase: appA.
* Lactosylceramide <=> Globotriaosylceramide. H2O + Globotriaosylceramide <=> D-Galactose + Lactosylceramide (R05961, EC 3.2.1.22). Catalysed by alpha-galactosidase: melA.
* 5-Dehydro-4-deoxy-D-glucuronate <=> (4S)-4,6-Dihydroxy-2,5-dioxohexanoate (R04383, EC 5.3.1.17). Catalysed by 4-deoxy-L-threo-5-hexosulose-uronate ketol-isomerase: kduI (ECMDS42_2351).
* Ethanolamine <=> Acetaldehyde. Ethanolamine <=> Acetaldehyde + Ammonia (R00749, EC 4.3.1.7). Catalysed by ethanolamine ammonia-lyase large subunit: eutB (ECMDS42_1992); ethanolamine ammonia-lyase small subunit: eutC (ECMDS42_1991); ethanolamine utilization protein EutA: eutA (ECMDS42_1993).
* CDP-diacylglycerol <=> Phosphatidylglycerophosphate. CDP-diacylglycerol + sn-Glycerol 3-phosphate <=> CMP + Phosphatidylglycerophosphate (R01801, EC 2.7.8.5). Catalysed by CDP-diacylglycerol---glycerol-3-phosphate 3-phosphatidyltransferase: pgsA (ECMDS42_1572).
* Phosphatidylglycerophosphate <=> Phosphatidylglycerol. Phosphatidylglycerophosphate + H2O <=> Phosphatidylglycerol + Orthophosphate (R02029, EC 3.1.3.27). Catalysed by phosphatidylglycerophosphatase A: pgpA (ECMDS42_0317); phosphatidylglycerophosphatase B: pgpB (ECMDS42_1076).
* Cardiolipin <=> Phosphatidylglycerol. 2 Phosphatidylglycerol <=> Cardiolipin + Glycerol (R07390, EC 2.7.8.-). Catalysed by cardiolipin synthase A/B: ybhO (ECMDS42_0639), cls (ECMDS42_1044).
* Cardiolipin <=> Phosphatidylglycerol. Phosphatidylglycerol + Phosphatidylethanolamine <=> Cardiolipin + Ethanolamine (R11062, EC 2.7.8.-). Catalysed by cardiolipin synthase C: ymdC (ECMDS42_0881).
* D-Glucose 6-phosphate <=> D-Glucose. ATP + D-Glucose <=> ADP + D-Glucose 6-phosphate (R00299, EC 2.7.1.2). Catalysed by glucokinase: glk.
* D-Glucose 6-phosphate <=> D-Fructose 6-phosphate (R00771, EC 5.3.1.9). Catalysed by glucose-6-phosphate isomerase: pgi.
* Lactosylceramide <=> Glucosylceramide. Lactosylceramide + H2O <=> Glucosylceramide + D-Galactose (R03355, EC 3.2.1.23). Catalysed by beta-galactosidase: lacZ.
* Glutathione <=> Cys-Gly. Glutathione + H2O <=> Cys-Gly + L-Glutamate (R00494, EC 3.4.19.13). Catalysed by gamma-glutamyltranspeptidase / glutathione hydrolase: ggt (ECMDS42_2886).
* Cys-Gly <=> Glycine + L-Cysteine. Cys-Gly + H2O <=> L-Cysteine + Glycine (R00899, EC 3.4.11.1, 3.4.11.2, 3.4.11.23, 3.4.13.-). Catalysed by leucyl aminopeptidase: pepA (ECMDS42_3699); aminopeptidase N: pepN (ECMDS42_0784); dipeptidase D: pepD (ECMDS42_0226); PepB aminopeptidase: pepB (ECMDS42_2067).
* Glutathione <=> (5-L-Glutamyl)-L-amino acid. Glutathione + L-Amino acid <=> Cys-Gly + (5-L-Glutamyl)-L-amino acid (R01262, EC 2.3.2.2). Catalysed by gamma-glutamyltranspeptidase / glutathione hydrolase: ggt.
* Glutathione <=> R-S-Glutathione. RX + Glutathione <=> Halide + R-S-Glutathione (R03522, EC 2.5.1.18). Catalysed by glutathione S-transferase: yliJ (ECMDS42_0689), gst (ECMDS42_1306), yfcF (ECMDS42_1872).
* R-S-Glutathione <=> R-S-Cysteinylglycine. R-S-Glutathione + H2O <=> R-S-Cysteinylglycine + L-Glutamate (R03916, EC 2.3.2.2). Catalysed by gamma-glutamyltranspeptidase / glutathione hydrolase: ggt.
* R-S-Cysteinylglycine <=> S-Substituted L-cysteine. R-S-Cysteinylglycine + H2O <=> S-Substituted L-cysteine + Glycine (R04951, EC 3.4.11.1, 3.4.11.2, 3.4.11.23, 3.4.13.-). Catalysed by leucyl aminopeptidase: pepA; aminopeptidase N: pepN; dipeptidase D: pepD; PepB aminopeptidase: pepB.
* Glutathione disulfide <=> Glutathione. 2 Glutathione + NADP+ <=> Glutathione disulfide + NADPH + H+ (R00115, EC 1.8.1.7). Catalysed by glutathione reductase (NADPH): gor (ECMDS42_2936).
* Glutathione <=> 5-Oxoproline + Cys-Gly. Glutathione <=> Cys-Gly + 5-Oxoproline (R11861, EC 4.3.2.7). Catalysed by glutathione-specific gamma-glutamylcyclotransferase: chaC (ECMDS42_1011).
* Glutathione disulfide <=> Glutathione. Hydrogen peroxide + 2 Glutathione <=> Glutathione disulfide + 2 H2O (R00274, EC 1.11.1.9). Catalysed by glutathione peroxidase: btuE (ECMDS42_1383).
* L-Fucose <=> L-Fuculose (R03163, EC 5.3.1.25, 5.3.1.3). Catalysed by L-fucose/D-arabinose isomerase: fucI (ECMDS42_2307).
* L-Fuculose <=> L-Fuculose 1-phosphate. ATP + L-Fuculose <=> ADP + L-Fuculose 1-phosphate (R03241, EC 2.7.1.51). Catalysed by L-fuculokinase: fucK (ECMDS42_2308).
* L-Fuculose 1-phosphate <=> Glycerone phosphate. L-Fuculose 1-phosphate <=> Glycerone phosphate + (S)-Lactaldehyde (R02262, EC 4.1.2.17). Catalysed by L-fuculose-phosphate aldolase: fucA.
* Pyridoxal <=> Pyridoxal phosphate. Pyridoxal phosphate + H2O <=> Pyridoxal + Orthophosphate (R00173, EC 3.1.3.74). Catalysed by pyridoxal phosphatase: ybhA (ECMDS42_0616); sugar-phosphatase / pyridoxal phosphatase: yigL.
* (R)-Malate <=> Pyruvate. (R)-Malate + NAD+ <=> Pyruvate + CO2 + NADH + H+ (R00215, EC 1.1.1.83). Catalysed by tartrate dehydrogenase/decarboxylase / D-malate dehydrogenase: yeaU (ECMDS42_1474).
* (R,R)-Tartaric acid <=> Oxaloacetate. (R,R)-Tartaric acid <=> Oxaloacetate + H2O (R00339, EC 4.2.1.32). Catalysed by L(+)-tartrate dehydratase alpha subunit: ttdA (ECMDS42_2530); L(+)-tartrate dehydratase beta subunit: ttdB (ECMDS42_2531).
* 4-Hydroxy-2-oxoglutarate <=> Glyoxylate. 4-Hydroxy-2-oxoglutarate <=> Pyruvate + Glyoxylate (R00470, EC 4.1.3.42). Catalysed by 2-dehydro-3-deoxyphosphogluconate aldolase / (4S)-4-hydroxy-2-oxoglutarate aldolase: eda.
* L-Asparagine <=> L-Aspartate. ATP + L-Aspartate + Ammonia <=> AMP + Diphosphate + L-Asparagine (R00483, EC 6.3.1.1). Catalysed by aspartate--ammonia ligase: asnA (ECMDS42_3182).
* L-Asparagine <=> L-Aspartate. L-Asparagine + H2O <=> L-Aspartate + Ammonia (R00485, EC 3.5.1.1). Catalysed by L-asparaginase: ansA (ECMDS42_1442), ansB (ECMDS42_2455); L-asparaginase / beta-aspartyl-peptidase: iaaA (ECMDS42_0679).
* L-Asparagine <=> L-Aspartate. ATP + L-Aspartate + L-Glutamine + H2O <=> AMP + Diphosphate + L-Asparagine + L-Glutamate (R00578, EC 6.3.5.4). Catalysed by asparagine synthase (glutamine-hydrolysing): asnB (ECMDS42_0530).
* ITP <=> IDP. ITP + H2O <=> IDP + Orthophosphate (R00719, EC 3.6.1.73). Catalysed by inosine/xanthosine triphosphatase: yjjX (ECMDS42_3751).
* ITP <=> IMP. ITP + H2O <=> IMP + Diphosphate (R00720, EC 3.6.1.66). Catalysed by XTP/dITP diphosphohydrolase: yggV; nucleoside triphosphate diphosphatase: mazG.
* ITP <=> IDP. ATP + IDP <=> ADP + ITP (R00722, EC 2.7.4.6). Catalysed by nucleoside-diphosphate kinase: ndk.
* Ethanol <=> Acetaldehyde. Ethanol + NADP+ <=> Acetaldehyde + NADPH + H+ (R00746, EC 1.1.1.2). Catalysed by alcohol/geraniol dehydrogenase (NADP+): yjgB (ECMDS42_3708); alcohol dehydrogenase (NADP+): yahK (ECMDS42_0248).
* Ethanol <=> Acetaldehyde. Ethanol + NAD+ <=> Acetaldehyde + NADH + H+ (R00754, EC 1.1.1.1). Catalysed by S-(hydroxymethyl)glutathione dehydrogenase / alcohol dehydrogenase: frmA; alcohol dehydrogenase: eutG (ECMDS42_1995); acetaldehyde dehydrogenase / alcohol dehydrogenase: adhE; alcohol dehydrogenase, propanol-preferring: adhP; alcohol dehydrogenase: yiaY.
* D-Sorbitol <=> D-Fructose. D-Sorbitol + NAD+ <=> D-Fructose + NADH + H+ (R00875, EC 1.1.1.14). Catalysed by L-iditol 2-dehydrogenase: ydjJ.
* D-Ribose <=> D-Ribose 5-phosphate. ATP + D-Ribose <=> ADP + D-Ribose 5-phosphate (R01051, EC 2.7.1.15). Catalysed by ribokinase: rbsK (ECMDS42_3190).
* ADP-ribose <=> D-Ribose 5-phosphate. ADP-ribose + H2O <=> AMP + D-Ribose 5-phosphate (R01054, EC 3.6.1.13, 3.6.1.-). Catalysed by ADP-ribose diphosphatase: nudF (ECMDS42_2509); ADP compounds hydrolase: nudE (ECMDS42_2843).
* Butanal <=> Butanoyl-CoA. Butanal + CoA + NAD+ <=> Butanoyl-CoA + NADH + H+ (R01172, EC 1.2.1.10). Catalysed by acetaldehyde dehydrogenase / alcohol dehydrogenase: adhE; acetaldehyde dehydrogenase: mhpF.
* 2-Oxosuccinamate <=> Oxaloacetate. 2-Oxosuccinamate + H2O <=> Oxaloacetate + Ammonia (R00348, EC 3.5.1.3). Catalysed by omega-amidase: yafV.
* Phenyllactate <=> Phenylpyruvate. Phenyllactate + NAD+ <=> Phenylpyruvate + NADH + H+ (R01370, EC 1.1.1.237). Catalysed by hydroxycarboxylate dehydrogenase B: ybiC (ECMDS42_0651).
* Phenyllactate <=> Phenylpyruvate. Phenyllactate + NADP+ <=> Phenylpyruvate + NADPH + H+ (R01371, EC 1.1.1.237). Catalysed by hydroxycarboxylate dehydrogenase B: ybiC.
* Acyl-[acyl-carrier protein] <=> trans-2,3-Dehydroacyl-[acyl-carrier protein]. Acyl-[acyl-carrier protein] + NADP+ <=> trans-2,3-Dehydroacyl-[acyl-carrier protein] + NADPH + H+ (R01404, EC 1.3.1.10). Catalysed by enoyl-[acyl-carrier protein] reductase I: fabI.
* 5-Methylcytosine <=> Thymine. 5-Methylcytosine + H2O <=> Thymine + Ammonia (R01411, EC 3.5.4.1). Catalysed by cytosine/creatinine deaminase: codA.
* D-Xylose <=> D-Xylulose (R01432, EC 5.3.1.5). Catalysed by xylose isomerase: xylA.
* Cob(I)alamin <=> Cobamide coenzyme. ATP + Cob(I)alamin <=> Triphosphate + Cobamide coenzyme (R01492, EC 2.5.1.154, 2.5.1.17). Catalysed by ethanolamine utilization cobalamin adenosyltransferase: eutT (ECMDS42_2001); cob(I)alamin adenosyltransferase: btuR.
* Deoxycytidine <=> dCMP. dCMP + H2O <=> Deoxycytidine + Orthophosphate (R01664, EC 3.1.3.5, 3.1.3.89, 3.1.3.-). Catalysed by 5'-nucleotidase: nagD; 5'/3'-nucleotidase: surE; 5'-deoxynucleotidase: yfbR; pyrimidine 5'-nucleotidase: yjjG; 5'-nucleotidase / UDP-sugar diphosphatase: ushA.
* Butanoic acid <=> Butanoyl-CoA. Butanoyl-CoA + Acetate <=> Butanoic acid + Acetyl-CoA (R01179, EC 2.8.3.8). Catalysed by acetate CoA/acetoacetate CoA-transferase alpha subunit: atoD; acetate CoA/acetoacetate CoA-transferase beta subunit: atoA; acetate CoA-transferase: ydiF.
* Pyridoxal <=> Pyridoxamine. Pyridoxamine + H2O + Oxygen <=> Pyridoxal + Ammonia + Hydrogen peroxide (R01710, EC 1.4.3.5). Catalysed by pyridoxamine 5'-phosphate oxidase: pdxH.
* Pyridoxal <=> Pyridoxine. Pyridoxine + Oxygen <=> Pyridoxal + Hydrogen peroxide (R01711, EC 1.4.3.5). Catalysed by pyridoxamine 5'-phosphate oxidase: pdxH.
* (R)-S-Lactoylglutathione <=> (R)-Lactate. (R)-S-Lactoylglutathione + H2O <=> Glutathione + (R)-Lactate (R01736, EC 3.1.2.6). Catalysed by hydroxyacylglutathione hydrolase: gloB (ECMDS42_0200), ycbL (ECMDS42_0779).
* 2-Keto-D-gluconic acid <=> D-Gluconic acid. D-Gluconic acid + NADP+ <=> 2-Keto-D-gluconic acid + NADPH + H+ (R01739, EC 1.1.1.215). Catalysed by glyoxylate/hydroxypyruvate/2-ketogluconate reductase: tiaE.
* O-Acetyl-L-homoserine <=> L-Homoserine. Acetyl-CoA + L-Homoserine <=> CoA + O-Acetyl-L-homoserine (R01776, EC 2.3.1.31). Catalysed by homoserine O-succinyltransferase/O-acetyltransferase: metA.
* Quinate <=> 3-Dehydroquinate. Quinate + NAD+ <=> 3-Dehydroquinate + NADH + H+ (R01872, EC 1.1.1.282). Catalysed by quinate/shikimate dehydrogenase: ydiB.
* Glutathionylspermidine <=> Spermidine + Glutathione. ATP + Glutathione + Spermidine <=> ADP + Orthophosphate + Glutathionylspermidine (R01917, EC 6.3.1.8). Catalysed by glutathionylspermidine amidase/synthetase: gss (ECMDS42_2466).
* Glutathionylspermidine <=> Spermidine + Glutathione. Glutathionylspermidine + H2O <=> Glutathione + Spermidine (R01918, EC 3.5.1.78). Catalysed by glutathionylspermidine amidase/synthetase: gss.
* O-Acetyl-L-homoserine <=> L-Homocysteine. O-Acetyl-L-homoserine + Thiosulfate + Thioredoxin + H+ <=> L-Homocysteine + Sulfite + Thioredoxin disulfide + Acetate (R02026). Catalysed by cystathionine gamma-synthase: metB.
* Mannitol <=> D-Mannitol 1-phosphate. D-Mannitol 1-phosphate + H2O <=> Mannitol + Orthophosphate (R02167, EC 3.1.3.22). Catalysed by mannitol-1-/sugar-/sorbitol-6-phosphatase: yfbT (ECMDS42_1864); mannitol-1-/sugar-/sorbitol-6-/2-deoxyglucose-6-phosphatase: yniC (ECMDS42_1402).
* D-Mannitol 1-phosphate <=> D-Fructose 6-phosphate. D-Mannitol 1-phosphate + NAD+ <=> D-Fructose 6-phosphate + NADH + H+ (R00758, EC 1.1.1.17). Catalysed by mannitol-1-phosphate 5-dehydrogenase: mtlD (ECMDS42_3033).
* Propane-1,2-diol <=> (S)-Lactaldehyde. Propane-1,2-diol + NAD+ <=> (S)-Lactaldehyde + NADH + H+ (R02257, EC 1.1.1.77). Catalysed by lactaldehyde reductase: fucO.
* (S)-Lactaldehyde <=> (S)-Lactate. (S)-Lactaldehyde + NAD+ + H2O <=> (S)-Lactate + NADH + H+ (R01446, EC 1.2.1.22). Catalysed by lactaldehyde dehydrogenase / glycolaldehyde dehydrogenase: aldA.
* (S)-Lactaldehyde <=> Methylglyoxal. (S)-Lactaldehyde + NAD+ <=> Methylglyoxal + NADH + H+ (R10715, EC 1.1.1.6). Catalysed by glycerol dehydrogenase: gldA.
* Arachidonate <=> Phosphatidylcholine. Phosphatidylcholine + H2O <=> 1-Acyl-sn-glycero-3-phosphocholine + Arachidonate (R01317, EC 3.1.1.4). Catalysed by phospholipase A1/A2: pldA.
* Nicotinamide-beta-riboside <=> Nicotinamide. Nicotinamide-beta-riboside + Orthophosphate <=> Nicotinamide + alpha-D-Ribose 1-phosphate (R02294, EC 2.4.2.1). Catalysed by purine-nucleoside phosphorylase: xapA; purine-nucleoside phosphorylase: deoD.
* Nicotinamide-beta-riboside <=> Nicotinamide D-ribonucleotide. Nicotinamide D-ribonucleotide + H2O <=> Nicotinamide-beta-riboside + Orthophosphate (R02323, EC 3.1.3.5). Catalysed by 5'-nucleotidase: nagD; 5'/3'-nucleotidase: surE; 5'-nucleotidase / UDP-sugar diphosphatase: ushA.
